Glycerolipid metabolism in Nostoc azollae (strain 0708)
Subsystem of Path2Models BMID000000140677, a genome-scale metabolic model of Nostoc azollae (strain 0708). It holds 11 reactions and 11 genes.
The model assigns no subsystems; reactions are grouped by the KEGG pathway of their KEGG reaction, so a group may be only a fragment of its pathway. Arrows are two-way because the pipeline did not curate directions.

reaction | equation | compartment | EC | gene rule | PMID
MNXR2756_i: ATP:(R)-glycerate 3-phosphotransferase | H(+) + 3-phospho-D-glycerate + ADP <-> D-glycerate + ATP | intracellular | 2.7.1.31 | Aazo_5068 | -
MNXR2740_i: D-Glyceraldehyde:NAD+ oxidoreductase | H2O + D-glyceraldehyde + NAD(+) <-> 2 H(+) + NADH(2-) + D-glycerate | intracellular | 1.2.1.3 | Aazo_2358 | -
MNXR2755_i: glycerol:NAD+ 2-oxidoreductase | H(+) + NADH(2-) + glycerone <-> NAD(+) + alditol | intracellular | 1.1.1.1, 1.1.1.14, 1.1.1.287, 1.1.1.6, 1.1.99.22 | Aazo_3356 | -
MNXR6857_i: glycerol:NADP+ 2-oxidoreductase (glycerone-forming) | H(+) + glycerone + NADPH <-> NADP(+) + alditol | intracellular | 1.1.1.-, 1.1.1.156 | Aazo_3356 | -
MNXR56706_i: UDP-6-sulfo-6-deoxyglucose sulfohydrolase | H2O + UDP-alpha-D-6-sulfoquinovose <-> UDP-D-glucose(2-) + HSO(3)(-) | intracellular | 3.13.1.1 | Aazo_3746 | -
MNXR57071_i: UDPglucose:1,2-diacylglycerol 3-D-glucosyltransferase | H(+) + UDP + 3-D-Glucosyl-1,2-diacylglycerol <-> UDP-D-glucose(2-) + 1,2-diacyl-sn-glycerol | intracellular | 2.4.1.157 | Aazo_3301 | -
MNXR1417_i: ATP:1,2-diacylglycerol 3-phosphotransferase | H(+) + a 1,2-diacylglycerol-3-phosphate + ADP <-> ATP + 1,2-diacyl-sn-glycerol | intracellular | 2.7.1.107 | Aazo_4994 | -
MNXR4097_i: 1,2-diacyl-sn-glycerol 3-phosphate phosphohydrolase | 1,2-diacyl-sn-glycerol + phosphate <-> a 1,2-diacylglycerol-3-phosphate + H2O | intracellular | 3.1.3.4, 3.1.3.81 | Aazo_4994 | -
MNXR7806_i: acyl-CoA:1-acyl-sn-glycerol-3-phosphate 2-O-acyltransferase | a 1,2-diacylglycerol-3-phosphate + CoA <-> 1-acyl-sn-glycerol 3-phosphate + acyl-CoA | intracellular | 2.3.1.51 | Aazo_2012 | -
MNXR6027_i: acyl-CoA:sn-glycerol-3-phosphate 1-O-acyltransferase | CoA + 1-acyl-sn-glycerol 3-phosphate <-> acyl-CoA + sn-glycerol 3-phosphate(2-) | intracellular | 2.3.1.15 | Aazo_2017 or Aazo_2260 | -
MNXR1537_i: ATP:glycerone phosphotransferase | H(+) + ADP + glycerone phosphate <-> ATP + glycerone | intracellular | 2.7.1.29 | Aazo_2073 or Aazo_2074 | -